One subsystem of 2702.491 (emmamglass/bacterialvaginosis_interactions), a genome-scale metabolic model of Gardnerella vaginalis: 3 reactions and 4 genes.
The model file names no subsystems; reactions are grouped by the subsystem or pathway that their identifiers have in BiGG, VMH, KEGG or MetaCyc, so a group may be only a fragment of its pathway.
Identifiers like gva:HMPREF0424_0867 are KEGG genes, often of other species, which seem to stand in for this genome's matching genes.

- Succinate + Q ⇌ Fumarate + QH2 in the cytosol. Complex_II (EC 1.3.5.1), encoded by gva:HMPREF0424_0867 or gva:HMPREF0424_0636.
- L-Malate ⇌ H2O + Fumarate in the cytosol. Fumarate Hydratase (EC 4.2.1.2), encoded by ccv:CCV52592_0433.
- NAD + L-Malate ⇌ NADH + Oxaloacetate + H+ in the cytosol. Malate Dehydrogenase (Nad) (EC 1.1.1.299, 1.1.1.37), encoded by gva:HMPREF0424_0584.

Genes: gva:HMPREF0424_0867, gva:HMPREF0424_0636, ccv:CCV52592_0433, gva:HMPREF0424_0584

Subsystem: Citrate cycle (TCA cycle)